De Novo Triacylglycerol Biosynthesis TG(a-21:0/a-13:0/a-17:0) (SMP0110509, PW111552)

Organism: Bos taurus
Category: Metabolic

Summary:
A triglyceride (TG, triacylglycerol, TAG, or triacylglyceride) is an ester derived from glycerol and three fatty acids. Triglycerides are the main constituents of body fat in humans and other animals, as well as vegetable fat. They are also present in the blood to enable the bidirectional transference of adipose fat and blood glucose from the liver, and are a major component of human skin oils (Wikipedia). De novo biosynthesis of triglycerides is also known as the phosphatidic acid pathway, and it is mainly associated with the liver and adipose tissue. All membrane-localized enzymes are coloured dark green in the image. First, dihydroxyacetone phosphate (or glycerone phosphate) from glycolysis is used by the cytosolic enzyme glycerol-3-phosphate dehydrogenase [NAD(+)] to synthesize sn-glycerol 3-phosphate. Second, the mitochondrial outer membrane enzyme glycerol-3-phosphate acyltransferase esterifies an acyl-group to the sn-1 position of sn-glycerol 3-phosphate to form 1-acyl-sn-glycerol 3-phosphate (lysophosphatidic acid or LPA). The next three steps are localized to the endoplasmic reticulum membrane. The enzyme 1-acyl-sn-glycerol-3-phosphate acyltransferase converts LPA into phosphatidic acid (1,2-diacyl-sn-glycerol 3-phosphate) by esterifying an acyl-group to the sn-2 position of the glycerol backbone. Next, magnesium-dependent phosphatidate phosphatase catalyzes the conversion of phosphatidic acid into diacylglycerol. Last, the enzyme diacylglycerol O-acyltransferase synthesizes triacylglycerol from diacylglycerol and a fatty acyl-CoA.

Steps:
1. NADH + Dihydroxyacetone phosphate + Hydrogen Ion => NAD + Glycerol 3-phosphate; catalysed by Glycerol-3-phosphate dehydrogenase [NAD(+)], cytoplasmic (GPD1)
2. Anteisoheneicosanoyl-CoA + Glycerol 3-phosphate => Coenzyme A + LPA(a-21:0/0:0); catalysed by Dihydroxyacetone phosphate acyltransferase (GNPAT)
3. Transport: LPA(a-21:0/0:0) [Mitochondrial Outer Membrane] => LPA(a-21:0/0:0) [Endoplasmic Reticulum Membrane]
4. Anteisotridecanoyl-CoA + LPA(a-21:0/0:0) => Coenzyme A + PA(a-21:0/a-13:0); catalysed by 1-acyl-sn-glycerol-3-phosphate acyltransferase alpha (AGPAT1)
5. PA(a-21:0/a-13:0) + Water => DG(a-21:0/a-13:0/0:0) + Phosphate; catalysed by Lipin 1 (LPIN1)
6. Anteisoheptadecanoyl-CoA + DG(a-21:0/a-13:0/0:0) => Coenzyme A + TG(a-21:0/a-13:0/a-17:0); catalysed by Diacylglycerol O-acyltransferase 1 (DGAT1)

Linked pathways:
Glycolysis via Dihydroxyacetone phosphate

Proteins:
Glycerol-3-phosphate dehydrogenase [NAD(+)], cytoplasmic (GPD1, Q5EA88); Dihydroxyacetone phosphate acyltransferase (GNPAT, A4IF87); Lipin 1 (LPIN1, E1BPE8); Diacylglycerol O-acyltransferase 1 (DGAT1, Q8MK44); 1-acyl-sn-glycerol-3-phosphate acyltransferase alpha (AGPAT1, Q95JH2)

Metabolites:
Anteisoheneicosanoyl-CoA; Anteisoheptadecanoyl-CoA; Anteisotridecanoyl-CoA; Coenzyme A; DG(a-21:0/a-13:0/0:0); Dihydroxyacetone phosphate; Glycerol 3-phosphate; Hydrogen Ion; LPA(a-21:0/0:0); NAD; NADH; PA(a-21:0/a-13:0); Phosphate; TG(a-21:0/a-13:0/a-17:0); Water